Methionine and cysteine metabolism in Prevotella pallens ATCC 700821
Subsystem of Prevotella_pallens_ATCC_700821 (opencobra/cobratoolbox), a genome-scale metabolic model of Prevotella pallens ATCC 700821. It holds 10 reactions and 5 genes.

- H2O + S-Adenosyl-L-homocysteine <-> Adenine + S-Ribosyl-L-homocysteine in the cytosol. S-adenosylhomocysteine nucleosidase reversible (EC 3.2.2.9), encoded by g.28900.CDS.1560 and g.28900.CDS.1560.
- H2O + S-Ribosyl-L-homocysteine -> L-homocysteine + D-ribose in the cytosol. ribosylhomocysteinase, no gene assigned.
- L-homocysteine + L-serine -> H2O + L-cystathionine in the cytosol. cystathionine beta-synthase (EC 4.2.1.22), no gene assigned.
- H2O + L-cystathionine -> Ammonium + L-cysteine + 2-Oxobutanoate in the cytosol. cystathionine g-lyase (EC 4.4.1.1), no gene assigned.
- O-Acetyl-L-serine + Reduced thioredoxin + thiosulfate(2-) <-> H+ + acetate + L-cysteine + Oxidized thioredoxin + Sulfite in the cytosol. cysteine synthase (Thiosulfate), no gene assigned.
- S-Ribosyl-L-homocysteine -> L-homocysteine + 4,5-dihydroxy-2,3-pentanedione in the cytosol. S-ribosylhomocysteine cleavage enzyme (EC 4.4.1.21), encoded by g.28900.CDS.1572.
- H2O + ATP + L-methionine -> phosphate + Diphosphate + S-Adenosyl-L-methionine in the cytosol. methionine adenosyltransferase (EC 2.5.1.6), encoded by g.28900.CDS.299.
- Acetyl-CoA + L-serine -> CoA + O-Acetyl-L-serine in the cytosol. Serine acetyltransferase (EC 2.3.1.30), encoded by 997353.4.peg.1004.
- O-Acetyl-L-serine + Hydrogen sulfide -> H+ + acetate + L-cysteine in the cytosol. cysteine synthase (EC 2.5.1.47, 2.5.1.65), no gene assigned.
- L-serine -> Ammonium + pyruvate in the cytosol. L-serine ammonia-lyase Glycine, serine and threonine metabolism EC:4.3.1.17, encoded by g.28900.CDS.2448.

Genes: g.28900.CDS.1560, g.28900.CDS.299, g.28900.CDS.1572, 997353.4.peg.1004, g.28900.CDS.2448